# Leucine Biosynthesis (SMP0403926)

Organism: Escherichia coli O55:H7 str. CB9615
Category: Metabolite Pathway / Metabolic
Propagated by homology from SMP0000831

## Summary
Leucine biosynthesis involves a five-step conversion process starting with the valine precursor 2-keto-isovalerate interacting with acetyl-CoA and water through a 2-isopropylmalate synthase resulting in Coenzyme A, hydrogen Ion and 2-isopropylmalic acid. The latter compound reacts with isopropylmalate isomerase which dehydrates the compound resulting in a Isopropylmaleate. This compound reacts with water through a isopropylmalate isomerase resulting in 3-isopropylmalate. This compound interacts with a NAD-driven D-malate / 3-isopropylmalate dehydrogenase results in 2-isopropyl-3-oxosuccinate. This compound interacts spontaneously with hydrogen resulting in the release of carbon dioxide and ketoleucine. Ketoleucine interacts in a reversible reaction with L-glutamic acid through a branched-chain amino-acid aminotransferase resulting in Oxoglutaric acid and L-leucine. L-leucine can then be exported outside the cytoplasm through a transporter: L-amino acid efflux transporter. In the final step, ketoleucine can be catalyzed to form L-leucine by branched-chain amino-acid aminotransferase (IlvE) and tyrosine aminotransferase (TryB). L-Glutamic acid can also be transformed into oxoglutaric acid by these two enzymes. Tyrosine aminotransferase can be suppressed by lecuine, and inhibited by 2-keto-isovarlerate and its end product, tyrosine. 2-ketoisocaproate can not be introduced if 2-keto-isovarlerate inhibit TyrB and IlvE is absent.

## References
PMID 1630901, PMID 9278503, PMID 16738553, PMID 2124684, PMID 9003442, PMID 8875643, PMID 9086278, PMID 9097040, PMID 3897211, PMID 392469, PMID 3550695, PMID 3521591, PMID 3907634, PMID 3308851